One subsystem of AGORA2 Bacillus thuringiensis serovar pondicheriensis BGSC 4BA1, a genome-scale metabolic model of Bacillus thuringiensis serovar pondicheriensis BGSC 4BA1, version 2.01: 21 reactions and 11 genes.

- 2-Demethylmenaquinol 8 + S-Adenosyl-L-methionine → S-Adenosyl-L-homocysteine + H+ + Menaquinol 8 in the cytosol. S-adenosylmethione:2-demthylmenaquinole methyltransferase (menaquinone 8) (EC 2.1.1.163), no gene assigned.
- S-Adenosyl-L-methionine + Demethylphylloquinone ⇌ S-Adenosyl-L-homocysteine + H+ + phylloquinone in the cytosol. 2-heptaprenyl-1,4-naphthoquinone methyltransferase (EC 2.1.1.163) (EC 2.1.1.-), encoded by BTHUR0010_RS15075.
- chorismate → 4-hydroxybenzoate + Pyruvate in the cytosol. Chorismate pyruvate lyase (EC 4.1.3.40), no gene assigned.
- 4-hydroxybenzoate + all-trans-Octaprenyl diphosphate → 3-Octaprenyl-4-hydroxybenzoate + Diphosphate in the cytosol. Hydroxybenzoate octaprenyltransferase (EC 2.5.1.39), no gene assigned.
- 3-Octaprenyl-4-hydroxybenzoate + H+ → 2-Octaprenylphenol + CO2 in the cytosol. Octaprenyl-hydroxybenzoate decarboxylase (EC 4.1.1.-), no gene assigned.
- 2-Octaprenylphenol + 2 ATP + 3 H2O + NAD+ → 2-Octaprenyl-6-hydroxyphenol + 2 ADP + 3 H+ + NADH + 2 phosphate in the cytosol. 2-Octaprenylphenol hydroxylase (anaerobic), no gene assigned.
- 2-Octaprenyl-6-hydroxyphenol + S-Adenosyl-L-methionine → 2-Octaprenyl-6-methoxyphenol + S-Adenosyl-L-homocysteine + H+ in the cytosol. 2-octaprenyl-6-hydroxyphenol methylase (EC 2.1.1.222, 2.1.1.64), no gene assigned.
- 2-Octaprenyl-6-methoxyphenol + 2 ATP + 3 H2O + NAD+ → 2-Octaprenyl-6-methoxy-1,4-benzoquinol + 2 ADP + 3 H+ + NADH + 2 phosphate in the cytosol. 2-octaprenyl-6-methoxyphenol hydroxylase (anaerobic) (EC 1.14.13.-), no gene assigned.
- 2-Octaprenyl-6-methoxy-1,4-benzoquinol + S-Adenosyl-L-methionine → 2-Octaprenyl-3-methyl-6-methoxy- 1,4-benzoquinol + S-Adenosyl-L-homocysteine + H+ in the cytosol. 2-Octaprenyl-6-methoxy-benzoquinol methylase (EC 2.1.1.201), no gene assigned.
- 2-Octaprenyl-3-methyl-6-methoxy- 1,4-benzoquinol + 2 ATP + 3 H2O + NAD+ → 2-Octaprenyl-3-methyl-5-hydroxy-6-methoxy-1,4-benzoquinol + 2 ADP + 3 H+ + NADH + 2 phosphate in the cytosol. 2-Octaprenyl-3-methyl-6-methoxy-1,4-benzoquinol hydroxylase (anaerobic) (EC 1.14.13.-), no gene assigned.
- 2-Octaprenyl-3-methyl-5-hydroxy-6-methoxy-1,4-benzoquinol + S-Adenosyl-L-methionine → S-Adenosyl-L-homocysteine + H+ + Ubiquinol-8 in the cytosol. 3-Dimethylubiquinonol 3-methyltransferase (EC 2.1.1.64), no gene assigned.
- chorismate ⇌ Isochorismate in the cytosol. isochorismate synthase (EC 5.4.99.6), encoded by 527029.3.5735.peg.
- 2-Oxoglutarate + H+ + Isochorismate → 2-Succinyl-5-enolpyruvyl-6-hydroxy-3-cyclohexene-1-carboxylate + CO2 in the cytosol. 2-succinyl-5-enolpyruvyl-6-hydroxy-3-cyclohexene-1-carboxylic-acid synthase (EC 2.2.1.9), encoded by 527029.3.5734.peg.
- 2-Succinyl-5-enolpyruvyl-6-hydroxy-3-cyclohexene-1-carboxylate → 2-Succinyl-6-hydroxy-2,4-cyclohexadiene-1-carboxylate + Pyruvate in the cytosol. 2-succinyl-6-hydroxy-2,4-cyclohexadiene-1-carboxylate synthase (EC 4.2.99.20), encoded by 527029.3.5733.peg or 527029.3.6256.peg.
- 2-Succinyl-6-hydroxy-2,4-cyclohexadiene-1-carboxylate → H2O + o-Succinylbenzoate in the cytosol. O-succinylbenzoate-CoA synthase (EC 4.2.1.-), encoded by 527029.3.5730.peg.
- ATP + CoA + o-Succinylbenzoate → AMP + Diphosphate + O-Succinylbenzoyl-CoA in the cytosol. o-succinylbenzoate-CoA ligase (EC 6.2.1.26), encoded by 527029.3.5731.peg.
- H+ + O-Succinylbenzoyl-CoA → 1,4-Dihydroxy-2-naphthoyl-CoA + H2O in the cytosol. 1,4-dihydroxy-2-naphthoyl-CoA synthase, encoded by BTHUR0010_RS23645.
- 1,4-Dihydroxy-2-naphthoyl-CoA + H2O → CoA + 1,4-Dihydroxy-2-naphthoate + H+ in the cytosol. 1,4-dihydroxy-2-naphthoyl-CoA hydrolase, encoded by 527029.3.5770.peg.
- 1,4-Dihydroxy-2-naphthoate + all-trans-Octaprenyl diphosphate → 2-Demethylmenaquinone 8 + CO2 + H+ + Diphosphate in the cytosol. 1,4-dihydroxy-2-naphthoate octaprenyltransferase, encoded by 527029.3.5736.peg.
- 2-Demethylmenaquinone 8 + S-Adenosyl-L-methionine → S-Adenosyl-L-homocysteine + H+ + Menaquinone 8 in the cytosol. S-adenosylmethione:2-demthylmenaquinone methyltransferase (menaquinone 8), encoded by BTHUR0010_RS15075.
- O-Succinylbenzoyl-CoA → CoA + 1,4-Dihydroxy-2-naphthoate in the cytosol. naphthoate synthase (EC 4.1.3.36), encoded by 527029.3.5732.peg.

Subsystem: Ubiquinone and other terpenoid-quinone biosynthesis